A KEGG organism pathway
Organism: Rhizobium etli CIAT 652 (Prokaryotes > Bacteria > Alphaproteobacteria > Rhizobium)
Genes are placed on KEGG's reference pathway by orthology. The organism may not use every step.

Genes
- rpoB (RHECIAT_CH0001741): DNA-directed RNA polymerase protein, beta subunit [K03043; EC 2.7.7.6]
- rpoC (RHECIAT_CH0001742): DNA-directed RNA polymerase protein, beta' subunit [K03046; EC 2.7.7.6]
- rpoA (RHECIAT_CH0001773): DNA-directed RNA polymerase protein, alpha subunit [K03040; EC 2.7.7.6]
- rpoZ (RHECIAT_CH0001452): DNA-directed RNA polymerase omega chain protein [K03060; EC 2.7.7.6]

This pathway is RNA polymerase - Rhizobium etli CIAT 652.
KEGG pathway rec03020
Class: Genetic Information Processing > Transcription
